Generated by homology with MetaCyc database (JunGeng/Microbiota-D3): CMP-3-deoxy-D-manno-octulosonate biosynthesis
Organism: Mitsuokella multacida DSM 20544
3 reactions and 3 genes.

- D-arabinofuranose 5-phosphate + phosphoenolpyruvate + H2O => 3-deoxy-D-manno-octulosonate 8-phosphate + phosphate in the system. 3-deoxy-D-manno-octulosonate 8-phosphate synthase;3-deoxy-8-phosphooctulonate synthase (EC 2.5.1.55), encoded by kdsA. Rhea 14054; KEGG R03254.
- 3-deoxy-D-manno-octulosonate 8-phosphate + H2O => 3-deoxy-alpha-D-manno-2-octulosonate + phosphate in the system. 3-deoxy-D-manno-octulosonate 8-phosphate phosphatase (EC 3.1.3.45), encoded by MITSMUL_RS06260. Rhea 11501; KEGG R03350.
- aldehydo-D-arabinose 5-phosphate <=> D-ribulose 5-phosphate in the system. arabinose-5-phosphate isomerase;D-arabinose 5-phosphate isomerase (EC 5.3.1.13), encoded by MITSMUL_RS06255. Rhea 23107; KEGG R01530.

Genes: kdsA, MITSMUL_RS06260, MITSMUL_RS06255